One subsystem of Ec_iJR904 (JFYamagishi/yamagishi-hatakeyama-2023), a genome-scale metabolic model of Escherichia coli str. K-12 substr. MG1655: 10 reactions and 12 genes.

1. glucose 6 phosphate dehydrogenase, EC 1.1.1.49
   D Glucose 6 phosphate + NADP+ ⇌ 6 phospho D glucono 1 5 lactone + H + Nicotinamide adenine dinucleotide phosphate reduced  (cytosol)
   Genes: zwf

2. 6 phosphogluconolactonase, EC 3.1.1.31
   6 phospho D glucono 1 5 lactone + H2O → 6 Phospho D gluconate + H  (cytosol)

3. 6 phosphogluconate dehydratase, EC 4.2.1.12
   6 Phospho D gluconate → 2 Dehydro 3 deoxy D gluconate 6 phosphate + H2O  (cytosol)
   Genes: edd

4. 2 dehydro 3 deoxy phosphogluconate aldolase, EC 4.1.2.14
   2 Dehydro 3 deoxy D gluconate 6 phosphate → Glyceraldehyde 3 phosphate + Pyruvate  (cytosol)
   Genes: eda

5. transaldolase, EC 2.2.1.2
   Glyceraldehyde 3 phosphate + Sedoheptulose 7 phosphate ⇌ D Erythrose 4 phosphate + D Fructose 6 phosphate  (cytosol)
   Genes: talB or talA

6. transketolase, EC 2.2.1.1
   D Erythrose 4 phosphate + D Xylulose 5 phosphate ⇌ D Fructose 6 phosphate + Glyceraldehyde 3 phosphate  (cytosol)
   Genes: tktA or tktB

7. transketolase, EC 2.2.1.1
   alpha D Ribose 5 phosphate + D Xylulose 5 phosphate ⇌ Glyceraldehyde 3 phosphate + Sedoheptulose 7 phosphate  (cytosol)
   Genes: tktA or tktB

8. phosphogluconate dehydrogenase, EC 1.1.1.44
   6 Phospho D gluconate + NADP+ → CO2 + Nicotinamide adenine dinucleotide phosphate reduced + D Ribulose 5 phosphate  (cytosol)
   Genes: gnd

9. ribulose 5 phosphate 3 epimerase, EC 5.1.3.1
   D Ribulose 5 phosphate ⇌ D Xylulose 5 phosphate  (cytosol)
   Genes: rpe or sgcE

10. ribose 5 phosphate isomerase, EC 5.3.1.6
   alpha D Ribose 5 phosphate ⇌ D Ribulose 5 phosphate  (cytosol)
   Genes: rpiA or rpiB

Genes: eda, edd, zwf, gnd, rpe, sgcE, rpiA, rpiB, talB, talA, tktA, tktB

Subsystem: Pentose Phosphate Pathway